De Novo Triacylglycerol Biosynthesis TG(20:0/i-14:0/i-19:0) (SMP0105680, PW106721)

Organism: Rattus norvegicus
Category: Metabolic

Description
A triglyceride (TG, triacylglycerol, TAG, or triacylglyceride) is an ester derived from glycerol and three fatty acids. Triglycerides are the main constituents of body fat in humans and other animals, as well as vegetable fat. They are also present in the blood to enable the bidirectional transference of adipose fat and blood glucose from the liver, and are a major component of human skin oils (Wikipedia). De novo biosynthesis of triglycerides is also known as the phosphatidic acid pathway, and it is mainly associated with the liver and adipose tissue. All membrane-localized enzymes are coloured dark green in the image. First, dihydroxyacetone phosphate (or glycerone phosphate) from glycolysis is used by the cytosolic enzyme glycerol-3-phosphate dehydrogenase [NAD(+)] to synthesize sn-glycerol 3-phosphate. Second, the mitochondrial outer membrane enzyme glycerol-3-phosphate acyltransferase esterifies an acyl-group to the sn-1 position of sn-glycerol 3-phosphate to form 1-acyl-sn-glycerol 3-phosphate (lysophosphatidic acid or LPA). The next three steps are localized to the endoplasmic reticulum membrane. The enzyme 1-acyl-sn-glycerol-3-phosphate acyltransferase converts LPA into phosphatidic acid (1,2-diacyl-sn-glycerol 3-phosphate) by esterifying an acyl-group to the sn-2 position of the glycerol backbone. Next, magnesium-dependent phosphatidate phosphatase catalyzes the conversion of phosphatidic acid into diacylglycerol. Last, the enzyme diacylglycerol O-acyltransferase synthesizes triacylglycerol from diacylglycerol and a fatty acyl-CoA.

Reactions
1. NADH + Dihydroxyacetone phosphate + Hydrogen Ion => NAD + Glycerol 3-phosphate; enzyme: Glycerol-3-phosphate dehydrogenase [NAD(+)], cytoplasmic (Gpd1l)
2. Eicosanoyl-CoA + Glycerol 3-phosphate => Coenzyme A + LPA(20:0/0:0); enzyme: Glycerol-3-phosphate acyltransferase 2, mitochondrial (Gpat2)
3. Transport: LPA(20:0/0:0) [Mitochondrial Outer Membrane] => LPA(20:0/0:0) [Endoplasmic Reticulum Membrane]
4. LPA(20:0/0:0) + Isotetradecanoyl-CoA => Coenzyme A + PA(20:0/i-14:0); enzyme: 1-acylglycerol-3-phosphate O-acyltransferase 1
5. Water + PA(20:0/i-14:0) => DG(20:0/i-14:0/0:0) + Phosphate; enzyme: Lipin 2
6. DG(20:0/i-14:0/0:0) + Isononadecanoyl-CoA => Coenzyme A + TG(20:0/i-14:0/i-19:0); enzyme: Diacylglycerol O-acyltransferase (Dgat1)

Linked pathways
Glycolysis via Dihydroxyacetone phosphate

Proteins
Glycerol-3-phosphate dehydrogenase [NAD(+)] (Gpd1l, D3ZAP9); Glycerol-3-phosphate acyltransferase 2, mitochondrial (Gpat2, D3ZI76); 1-acylglycerol-3-phosphate O-acyltransferase 1; Lipin 2; Diacylglycerol O-acyltransferase 1 (Dgat1, Q9ERM3)

Metabolites
Coenzyme A; DG(20:0/i-14:0/0:0); Dihydroxyacetone phosphate; Eicosanoyl-CoA; Glycerol 3-phosphate; Hydrogen Ion; Isononadecanoyl-CoA; Isotetradecanoyl-CoA; LPA(20:0/0:0); NAD; NADH; PA(20:0/i-14:0); Phosphate; TG(20:0/i-14:0/i-19:0); Water